One subsystem of SRR9220559.asm1 (Gibbons-Lab/2021_microbiome_course_data), a genome-scale metabolic model of an organism or community that the file does not name: 88 reactions and 28 genes.
The model file names no subsystems; reactions are grouped by the subsystem or pathway that their identifiers have in BiGG, VMH, KEGG or MetaCyc, so a group may be only a fragment of its pathway.

1. 1,4-alpha-D-glucan transport via diffusion (extracellular to periplasm) irreversible, EC 2.4.1.161
   1,4-alpha-D-glucan [extracellular space] → 1,4-alpha-D-glucan [periplasm]
   Genes: k141_180_27
   MetaNetX MNXR94694

2. 2 5 diketo D gluconate transport via diffusion  extracellular to periplasm
   2,5-diketo-D-gluconate [extracellular space] ⇌ 2,5-diketo-D-gluconate [periplasm]

3. 3-methylbutanoic acid transport via diffusion (extracellular to periplasm)
   3-Methylbutanoic acid [extracellular space] ⇌ 3-Methylbutanoic acid [periplasm]
   MetaNetX MNXR94918

4. 3OXOADPt LPAREN ex RPAREN
   3-Oxoadipate [extracellular space] ⇌ 3-Oxoadipate [periplasm]
   MetaNetX MNXR94968

5. P-aminobenzoyl glutamate transport via diffusion (extracellular to periplasm)
   4-aminobenzoyl-glutamate [extracellular space] ⇌ 4-aminobenzoyl-glutamate [periplasm]
   Genes: k141_127_60 or k141_162_41 or k141_18_21 or k141_199_22

6. 6 acetylthiohexanoic acid transport via diffusion  extracellular to periplasm
   6 acetylthiohexanoic acid [extracellular space] → 6 acetylthiohexanoic acid [periplasm]

7. N-acetylneuraminate transport via diffusion (extracellular to periplasm)
   N-Acetylneuraminate [extracellular space] ⇌ N-Acetylneuraminate [periplasm]
   Genes: k141_127_60 or k141_18_21 or k141_88_8
   Rhea 28991, 28992; MetaNetX MNXR95292

8. Adenosine transport via diffusion (extracellular to periplasm)
   Adenosine [extracellular space] ⇌ Adenosine [periplasm]
   Genes: k141_40_38
   MetaNetX MNXR95460

9. Ai2 transport, outer membrane
   (2R,4S)-2-methyl-2,3,3,4-tetrahydroxytetrahydrofuran [extracellular space] ⇌ (2R,4S)-2-methyl-2,3,3,4-tetrahydroxytetrahydrofuran [periplasm]
   Genes: k141_127_60 or k141_162_41 or k141_18_21 or k141_199_22

10. L Alaninylhistidine transport via diffusion  extracellular to periplasm
   L alaninylhistidine [extracellular space] ⇌ L alaninylhistidine [periplasm]

11. L Alaninylleucine transport via diffusion  extracellular to periplasm
   L alaninylleucine [extracellular space] ⇌ L alaninylleucine [periplasm]

12. L Alaninylthreonine transport via diffusion  extracellular to periplasm
   L alaninylthreonine [extracellular space] ⇌ L alaninylthreonine [periplasm]

13. L Alaninyltryptophan transport via diffusion  extracellular to periplasm
   L alaninyltryptophan [extracellular space] ⇌ L alaninyltryptophan [periplasm]

14. Ampicilin transport  extracellular
   Ampicillin [extracellular space] ⇌ Ampicillin [periplasm]

15. Arsenate transporter (extracellular to periplasm)
   Arsenate [extracellular space] ⇌ Arsenate [periplasm]
   MetaNetX MNXR96076

16. Benzoate transport via diffusion (extracellular to periplasm)
   Benzoate [extracellular space] ⇌ Benzoate [periplasm]
   Rhea 32811, 32812; MetaNetX MNXR96370

17. L Carnosine transport via diffusion  extracellular to periplasm
   L-Carnosine [extracellular space] ⇌ L-Carnosine [periplasm]

18. Chloramphenicol transport via TolC system
   Chloramphenicol [periplasm] + H+ [periplasm] → Chloramphenicol [extracellular space] + H+ [cytosol]
   Genes: (k141_155_11 and k141_40_88 and k141_40_89) or (k141_30_45 and k141_40_89 and k141_46_31) or (k141_40_88 and k141_40_89 and k141_46_31) or (k141_57_23 and k141_57_24 and k141_57_25)
   MetaNetX MNXR96809

19. Co transport via diffusion (extracellular to periplasm)
   Carbon monoxide [extracellular space] ⇌ Carbon monoxide [periplasm]
   Genes: none (spontaneous)
   MetaNetX MNXR96863

20. Coprogen transport via ton system (extracellular)
   Coprogen [extracellular space] + H+ [periplasm] → Coprogen [periplasm] + H+ [cytosol]
   Genes: (k141_10_24 and k141_46_60 and k141_46_61) or (k141_10_24 and k141_229_106 and k141_46_60 and k141_46_61)
   MetaNetX MNXR96875

21. Creatine transport via diffusion  extracellular to periplasm
   Creatine cytosol [extracellular space] ⇌ Creatine cytosol [periplasm]

22. Cupper transport via ton system  extracellular
   Copper [extracellular space] + H+ [periplasm] → Copper [periplasm] + H+ [cytosol]
   Genes: k141_46_60 and k141_46_61

23. Deoxyadenosine transport via diffusion (extracellular to periplasm)
   Deoxyadenosine [extracellular space] ⇌ Deoxyadenosine [periplasm]
   Genes: k141_40_38
   MetaNetX MNXR97081

24. Deoxycytidine transport via diffusion (extracellular to periplasm)
   Deoxycytidine [extracellular space] ⇌ Deoxycytidine [periplasm]
   Genes: k141_40_38
   MetaNetX MNXR97208

25. Fatty acid (dodecanoate) transport via facilitated irreversible diffusion (extracellular to periplasm)
   Dodecanoate (n-C12:0) [extracellular space] → Dodecanoate (n-C12:0) [periplasm]
   Genes: k141_49_74
   MetaNetX MNXR97211

26. D ornithine transport via diffusion  extracellular to periplasm
   D-Ornithine [extracellular space] ⇌ D-Ornithine [periplasm]

27. Doxorubicin transport via TolC system
   Doxorubicin [periplasm] + H+ [periplasm] → Doxorubicin [extracellular space] + H+ [cytosol]
   Genes: (k141_30_45 and k141_40_89 and k141_46_31) or (k141_40_88 and k141_40_89 and k141_46_31)
   MetaNetX MNXR97761

28. Deoxyuridine transport via diffusion (extracellular to periplasm)
   Deoxyuridine [extracellular space] ⇌ Deoxyuridine [periplasm]
   Genes: k141_40_38
   MetaNetX MNXR97819

29. D valine transport via diffusion  extracellular to periplasm
   D Valine [extracellular space] ⇌ D Valine [periplasm]

30. FAD transport, outer membrane
   FAD [periplasm] ⇌ FAD [extracellular space]
   Genes: k141_127_60 or k141_162_41 or k141_18_21 or k141_199_22

31. Ferric-dicitrate transport via ton system (extracellular)
   Fe(III)dicitrate [extracellular space] + H+ [periplasm] → Fe(III)dicitrate [periplasm] + H+ [cytosol]
   Genes: (k141_46_60 and k141_46_61 and k141_67_5) or (k141_10_24 and k141_137_2 and k141_46_60 and k141_46_61) or (k141_10_24 and k141_46_60 and k141_46_61 and k141_67_5)
   MetaNetX MNXR99509

32. Ferric 2,3-dihydroxybenzoylserine transport via ton system (extracellular)
   Ferric 2,3-dihydroxybenzoylserine [extracellular space] + H+ [periplasm] → Ferric 2,3-dihydroxybenzoylserine [periplasm] + H+ [cytosol]
   Genes: (k141_10_24 and k141_46_60 and k141_46_61) or (k141_10_24 and k141_127_119 and k141_46_60 and k141_46_61) or (k141_10_24 and k141_177_1 and k141_46_60 and k141_46_61) or (k141_10_24 and k141_36_1 and k141_46_60 and k141_46_61)
   MetaNetX MNXR99512

33. Fe(III)hydroxamine transport via ton system (extracellular)
   Fe(III)hydroxamate [extracellular space] + H+ [periplasm] → Fe(III)hydroxamate [periplasm] + H+ [cytosol]
   Genes: (k141_10_24 and k141_46_60 and k141_46_61) or (k141_10_24 and k141_46_60 and k141_46_61 and k141_75_14)
   MetaNetX MNXR99521

34. Fe-enterobactin transport via ton system (extracellular)
   Fe-enterobactin [extracellular space] + H+ [periplasm] → Fe-enterobactin [periplasm] + H+ [cytosol]
   Genes: (k141_10_24 and k141_46_60 and k141_46_61) or (k141_144_2 and k141_46_60 and k141_46_61) or (k141_10_24 and k141_144_2 and k141_46_60 and k141_46_61)
   MetaNetX MNXR99549

35. Ferroxamine transport via ton system (extracellular)
   Generic ferrioxamine-Fe-III [extracellular space] + H+ [periplasm] → Generic ferrioxamine-Fe-III [periplasm] + H+ [cytosol]
   Genes: (k141_10_24 and k141_46_60 and k141_46_61) or (k141_46_60 and k141_46_61 and k141_75_14) or (k141_10_24 and k141_46_60 and k141_46_61 and k141_75_14)
   MetaNetX MNXR143102

36. FMN transport, outer membrane
   FMN C17H19N4O9P [periplasm] ⇌ FMN C17H19N4O9P [extracellular space]
   Genes: k141_127_60 or k141_162_41 or k141_18_21 or k141_199_22

37. Fusidic acid transport via TolC system
   Fusidic acid [periplasm] + H+ [periplasm] → Fusidic acid [extracellular space] + H+ [cytosol]
   Genes: (k141_30_45 and k141_40_89 and k141_46_31) or (k141_40_88 and k141_40_89 and k141_46_31)
   MetaNetX MNXR99718

38. L Glycinylglutamine transport via diffusion  extracellular to periplasm
   L glycinylglutamine [extracellular space] ⇌ L glycinylglutamine [periplasm]

39. L Histidinylglycine transport via diffusion  extracellular to periplasm
   L glycinylglutamate [extracellular space] ⇌ L glycinylglutamate [periplasm]

40. L Glycinylglycine transport via diffusion  extracellular to periplasm
   Glycylglycine [extracellular space] ⇌ Glycylglycine [periplasm]

41. L Glycinylmethionine transport via diffusion  extracellular to periplasm
   L Glycinylmethionine [extracellular space] ⇌ L Glycinylmethionine [periplasm]

42. L GlyPhe transport via diffusion  extracellular to periplasm
   Glycylphenylalanine [extracellular space] ⇌ Glycylphenylalanine [periplasm]

43. L Glycinylserine transport via diffusion  extracellular to periplasm
   L glycinylserine [extracellular space] ⇌ L glycinylserine [periplasm]

44. Guanine transport via diffusion (extracellular to periplasm)
   Guanine [extracellular space] ⇌ Guanine [periplasm]
   Genes: k141_40_38
   MetaNetX MNXR100465

45. S 3 Hydroxyacetylthio acid transport diffusion C40  extracellularperiplasm
   3 Hydroxy 4 acetylthiobutanoic acid [periplasm] ⇌ 3 Hydroxy 4 acetylthiobutanoic acid [extracellular space]

46. Hexadecanoate transport via facilitated irreversible diffusion (extracellular to periplasm)
   Hexadecanoate (n-C16:0) [extracellular space] → Hexadecanoate (n-C16:0) [periplasm]
   Genes: k141_49_74
   Rhea 45256, 45257; MetaNetX MNXR99101

47. Hexadecenoate transport via facilitated irreversible diffusion (extracellular to periplasm)
   Hexadecenoate (n-C16:1) [extracellular space] → Hexadecenoate (n-C16:1) [periplasm]
   Genes: k141_49_74
   MetaNetX MNXR99102

48. L Histidinylglycine transport via diffusion  extracellular to periplasm
   L histidinylglycine [extracellular space] ⇌ L histidinylglycine [periplasm]

49. L Histidinylhistidine transport via diffusion  extracellular to periplasm
   L histidinylhistidine [extracellular space] ⇌ L histidinylhistidine [periplasm]

50. 4-hydroxyphenylacetate transport via diffusion (extracellular to periplasm)
   4-Hydroxyphenylacetate [extracellular space] ⇌ 4-Hydroxyphenylacetate [periplasm]
   Genes: k141_127_60 or k141_162_41 or k141_18_21 or k141_199_22
   MetaNetX MNXR95054

51. Heptanoate transport via diffusion  extracellular to periplasm
   Heptanoate [extracellular space] → Heptanoate [periplasm]

52. Indole 3 acetate transport  exterior
   Indole 3 acetate [periplasm] ⇌ Indole 3 acetate [extracellular space]

53. Inosine transport via diffusion (extracellular to periplasm)
   Inosine [extracellular space] ⇌ Inosine [periplasm]
   Genes: k141_40_38
   MetaNetX MNXR100849

54. Leucylleucine transport via diffusion  extracellular to periplasm
   Leucylleucine [extracellular space] ⇌ Leucylleucine [periplasm]

55. Linoleic acid  n C182  transport periplasm
   Linoleic acid (all cis C18:2) n-6 [extracellular space] → Linoleic acid (all cis C18:2) n-6 [periplasm]

56. Maltohexaose transport via diffusion (extracellular to periplasm) irreversible
   Maltohexaose [extracellular space] → Maltohexaose [periplasm]
   Genes: k141_180_27
   MetaNetX MNXR101354

57. MaltopentaoseMaltotriose transport via diffusion (extracellular to periplasm) irreversible
   Maltopentaose [extracellular space] → Maltopentaose [periplasm]
   Genes: k141_180_27
   MetaNetX MNXR101356

58. Maltotriose transport via diffusion (extracellular to periplasm) irreversible
   Maltotriose [extracellular space] → Maltotriose [periplasm]
   Genes: k141_180_27
   MetaNetX MNXR101359

59. MaltotetraoseMaltotriose transport via diffusion (extracellular to periplasm) irreversible
   Maltotetraose [extracellular space] → Maltotetraose [periplasm]
   Genes: k141_180_27
   MetaNetX MNXR101361

60. MaltoseMaltotriose transport via diffusion (extracellular to periplasm) irreversible
   Maltose [extracellular space] → Maltose [periplasm]
   Genes: k141_180_27
   Rhea 33171, 33172; MetaNetX MNXR101364

61. 1-O-methyl-Beta-D-glucuronate via diffusion (extracellular)
   1-O-methyl-Beta-D-glucuronate [extracellular space] ⇌ 1-O-methyl-Beta-D-glucuronate [periplasm]
   Genes: k141_127_60 or k141_162_41 or k141_18_21 or k141_199_22

62. Myo-inositol phosphate transport via diffusion (extracellular to periplasm)
   Myo-Inositol hexakisphosphate [extracellular space] → Myo-Inositol hexakisphosphate [periplasm]
   MetaNetX MNXR101585

63. M xylene  outer membrane porin transport
   M-Xylene [extracellular space] ⇌ M-Xylene [periplasm]
   MetaNetX MNXR101794

64. Nonanoate transport via diffusion  extracellular to periplasm
   Nonanoate [extracellular space] → Nonanoate [periplasm]

65. Octadecanoate transport via facilitated irreversible diffusion (extracellular to periplasm)
   Octadecanoate (n-C18:0) [extracellular space] → Octadecanoate (n-C18:0) [periplasm]
   Genes: k141_49_74
   Rhea 39807, 39808; MetaNetX MNXR99109

66. Octadecenoate (n-C18:1) transport via facilitated irreversible diffusion (extracellular to periplasm)
   Octadecenoate (n-C18:1) [extracellular space] → Octadecenoate (n-C18:1) [periplasm]
   Genes: k141_49_74
   Rhea 33655, 33656; MetaNetX MNXR99110

67. Phenylethanol transport difusion
   Phenylethyl alcohol [extracellular space] ⇌ Phenylethyl alcohol [periplasm]

68. Pentasulfonate transport via diffusion  extracellular to periplasm
   Pentanesulfonate [extracellular space] ⇌ Pentanesulfonate [periplasm]
   MetaNetX MNXR102485

69. 1  Phenyldecanoic acid transport via diffusion  extracellular to periplasm
   10 Phenyldecanoic acid [extracellular space] → 10 Phenyldecanoic acid [periplasm]

70. 7 Phenylheptanoic acid transport via diffusion  extracellular to periplasm
   7 Phenylheptanoic acid [extracellular space] → 7 Phenylheptanoic acid [periplasm]

71. 6 Phenylhexanoic transport via diffusion  extracellular to periplasm
   6 Phenylhexanoic acid [extracellular space] → 6 Phenylhexanoic acid [periplasm]

72. Heme ton dependend transport system  extracellular to periplasm
   H+ [periplasm] + Protoheme [extracellular space] → H+ [cytosol] + Protoheme [periplasm]
   Genes: k141_46_60 and k141_46_61 and k141_56_1

73. 9 Phenylnonanoic acid transport via diffusion  extracellular to periplasm
   9 Phenylnonanoic acid [extracellular space] → 9 Phenylnonanoic acid [periplasm]

74. 8 Phenyloctanoic acid transport via diffusion  extracellular to periplasm
   8 Phenyloctanoic acid [extracellular space] → 8 Phenyloctanoic acid [periplasm]

75. 5 Phenylvaleric acid transport via diffusion  extracellular to periplasm
   5 phenylvaleric acid [extracellular space] → 5 phenylvaleric acid [periplasm]

76. Pentanoate transport via diffusion (extracellular to periplasm)
   Pentanoate [extracellular space] ⇌ Pentanoate [periplasm]
   MetaNetX MNXR103320

77. 6E  Octadec 6 enoic acid transport via facilitated irreversible diffusion  extracellular to periplasm
   Petroselaidic acid [extracellular space] → Petroselaidic acid [periplasm]

78. P xylene  outer membrane porin transport
   P-methyltoluene [extracellular space] ⇌ P-methyltoluene [periplasm]
   MetaNetX MNXR103388

79. Salmochelin S4 Fe III transport via ton system extracellular
   H+ [periplasm] + Salmochelin-S4-Fe-III [extracellular space] → H+ [cytosol] + Salmochelin-S4-Fe-III [periplasm]
   Genes: (k141_10_24 and k141_127_119 and k141_46_60 and k141_46_61) or (k141_10_24 and k141_144_2 and k141_46_60 and k141_46_61)
   MetaNetX MNXR104258

80. Siroheme ton dependend transport system  extracellular to periplasm
   H+ [periplasm] + Siroheme [extracellular space] → H+ [cytosol] + Siroheme [periplasm]
   Genes: k141_46_60 and k141_46_61 and k141_56_1

81. Trinitrotoluene transport via diffusion  extracellular to periplasm  irreversible
   2 4 6 Trinitrotoluene [extracellular space] → 2 4 6 Trinitrotoluene [periplasm]

82. Tetradecanoate transport via facilitated irreversible diffusion (extracellular to periplasm)
   Tetradecanoate (n-C14:0) [extracellular space] → Tetradecanoate (n-C14:0) [periplasm]
   Genes: k141_49_74
   MetaNetX MNXR99092

83. Tetradecenoate transport via facilitated irreversible diffusion (extracellular to periplasm)
   Tetradecenoate (n-C14:1) [extracellular space] → Tetradecenoate (n-C14:1) [periplasm]
   Genes: k141_49_74
   MetaNetX MNXR99096

84. Tetracycline transport via TolC system
   H+ [periplasm] + Tetracycline [periplasm] → H+ [cytosol] + Tetracycline [extracellular space]
   Genes: (k141_155_11 and k141_40_88 and k141_40_89) or (k141_30_45 and k141_40_89 and k141_46_31) or (k141_40_88 and k141_40_89 and k141_46_31) or (k141_57_23 and k141_57_24 and k141_57_25)
   MetaNetX MNXR104977

85. Uridine transport via diffusion (extracellular to periplasm)
   Uridine [extracellular space] ⇌ Uridine [periplasm]
   Genes: k141_40_38
   MetaNetX MNXR105165

86. Vacenic acid  transport via  extracellular to periplasm
   Vaccenic acid [extracellular space] → Vaccenic acid [periplasm]

87. Novobiocin transport via diffusion (extracellular to periplasm)
   Novobiocin [extracellular space] ⇌ Novobiocin [periplasm]
   Genes: none (spontaneous)
   Rhea 35175, 35176; MetaNetX MNXR102008

88. Novobiocin transport via TolC system
   H+ [periplasm] + Novobiocin [periplasm] → H+ [cytosol] + Novobiocin [extracellular space]
   Genes: (k141_30_45 and k141_40_89 and k141_46_31) or (k141_40_88 and k141_40_89 and k141_46_31)
   MetaNetX MNXR102009

Genes: k141_180_27, k141_127_60, k141_162_41, k141_18_21, k141_199_22, k141_88_8, k141_40_38, k141_155_11, k141_40_88, k141_40_89, k141_30_45, k141_46_31, k141_57_23, k141_57_24, k141_57_25, k141_10_24, k141_46_60, k141_46_61, k141_229_106, k141_49_74, k141_67_5, k141_137_2, k141_127_119, k141_177_1, k141_36_1, k141_75_14, k141_144_2, k141_56_1

Subsystem: Transport, Outer Membrane